UDP-N-acetylmuramoyl-pentapeptide biosynthesis III (meso-diaminopimelate containing) in Phenylobacterium zucineum
Subsystem of Phenylobacterium-zucineum (paromita98/RECONSTRUCTION-OF-GENOME-SCALE-METABOLIC-MODEL), a genome-scale metabolic model of Phenylobacterium zucineum. It holds 8 reactions and 6 genes.

reaction | equation | compartment | EC | gene rule | PMID
rxn00461_c0: Phosphoenolpyruvate:UDP-N-acetyl-D-glucosamine 1-carboxyvinyl-transferase | Phosphoenolpyruvate + UDP-N-acetylglucosamine => Phosphate + UDP-N-acetylglucosamine enolpyruvate | cytosol | 2.5.1.7 | NC_011144_1_2486844_2485549 | -
rxn02284_c0: UDP-N-acetylmuramate:NADP+ oxidoreductase | H+ + NADH + UDP-N-acetylglucosamine enolpyruvate => NAD + UDP-MurNAc | cytosol | 1.3.1.98, 1.1.1.158 | NC_011144_1_2633332_2632448 | -
rxn02286_c0: UDP-N-acetylmuramate:L-alanine ligase (ADP-forming) | ATP + L-Alanine + UDP-MurNAc => H+ + ADP + Phosphate + UDP-N-acetylmuramoyl-L-alanine | cytosol | 6.3.2.8 | NC_011144_1_2634707_2633391 | -
rxn02285_c0: UDP-N-acetylmuramate:NADP+ oxidoreductase | H+ + NADPH + UDP-N-acetylglucosamine enolpyruvate => NADP + UDP-MurNAc | cytosol | 1.3.1.98, 1.1.1.158 | NC_011144_1_2633332_2632448 | -
rxn00851_c0: D-AlanineD-Alanine ligase (ADP-forming) | ATP + 2 D-Alanine => H+ + ADP + Phosphate + Ala-Ala | cytosol | 6.3.2.4 | NC_011144_1_2629006_2628119 | -
rxn03140_c0: UDP-N-acetylmuramoyl-L-alanyl-D-glutamyl-L-lysine:alanyl-D-alanine ligase (ADP-forming) | ATP + Ala-Ala + UDP-N-acetylmuramoyl-L-alanyl-D-glutamyl-L-lysine => H+ + ADP + Phosphate + UDP-N-acetylmuramoyl-L-alanyl-D-glutamyl-L-lysyl-D-alanyl-D-alanine | cytosol | 6.3.2.10 | NC_011144_1_2641066_2639741 | -
rxn03164_c0: UDP-N-acetylmuramoyl-L-alanyl-D-glutamyl-meso-2,6-diaminoheptanedioate:D-alanyl-D-alanine ligase(ADP-forming) | ATP + Ala-Ala + UDP-N-acetylmuramoyl-L-alanyl-D-gamma-glutamyl-meso-2-6-diaminopimelate => H+ + ADP + Phosphate + UDP-N-acetylmuramoyl-L-alanyl-D-glutamyl-6-carboxy-L-lysyl-D-alanyl- D-alanine | cytosol | 6.3.2.10 | NC_011144_1_2641066_2639741 | -
rxn02011_c0: UDP-N-acetylmuramoyl-L-alanyl-D-glutamate:(L)-meso-2,6-diaminoheptanedioate gamma-ligase (ADP-forming) | ATP + meso-2,6-Diaminopimelate + UDP-N-acetylmuramoyl-L-alanyl-D-glutamate => H+ + ADP + Phosphate + UDP-N-acetylmuramoyl-L-alanyl-D-gamma-glutamyl-meso-2-6-diaminopimelate | cytosol | 6.3.2.13 | NC_011144_1_2642495_2641098 | -